Biosynthesis of secondary metabolites - Tachysurus vachellii (part 1 of 3)
KEGG pathway tvc01110
Organism: Tachysurus vachellii (Eukaryotes > Animals > Fishes > Siluriformes)
Derived from the reference map by orthology, which does not show that the pathway is active here.
Class: Pathway map

Heme biosynthesis, animals and fungi, glycine => heme (module M00868, complete in this genome):
1. Glycine <=> 5-Aminolevulinate. Succinyl-CoA + Glycine <=> 5-Aminolevulinate + CoA + CO2 (R00830, EC 2.3.1.37). Catalysed by 5-aminolevulinate synthase: alas1 (132837900), alas2 (132854106).
2. 5-Aminolevulinate <=> Porphobilinogen. 2 5-Aminolevulinate <=> Porphobilinogen + 2 H2O (R00036, EC 4.2.1.24). Catalysed by porphobilinogen synthase: alad (132840842).
3. Porphobilinogen <=> Hydroxymethylbilane. 4 Porphobilinogen + H2O <=> Hydroxymethylbilane + 4 Ammonia (R00084, EC 2.5.1.61). Catalysed by hydroxymethylbilane synthase: hmbsa (132840674), 132860244.
4. Hydroxymethylbilane <=> Uroporphyrinogen III. Hydroxymethylbilane <=> Uroporphyrinogen III + H2O (R03165, EC 4.2.1.75). Catalysed by uroporphyrinogen-III synthase: uros (132861992).
5. Uroporphyrinogen III <=> Coproporphyrinogen III. Uroporphyrinogen III <=> Coproporphyrinogen III + 4 CO2 (R03197, EC 4.1.1.37). Catalysed by uroporphyrinogen decarboxylase: urod (132848155).
6. Coproporphyrinogen III <=> Protoporphyrinogen IX. Coproporphyrinogen III + Oxygen <=> Protoporphyrinogen IX + 2 CO2 + 2 H2O (R03220, EC 1.3.3.3). Catalysed by coproporphyrinogen III oxidase: cpox (132853265).
7. Protoporphyrinogen IX <=> Protoporphyrin. Protoporphyrinogen IX + 3 Oxygen <=> Protoporphyrin + 3 Hydrogen peroxide (R03222, EC 1.3.3.4). Catalysed by protoporphyrinogen/coproporphyrinogen III oxidase: ppox (132840593).
8. Protoporphyrin <=> Heme. Protoporphyrin + Fe2+ <=> Heme + 2 H+ (R00310, EC 4.98.1.1). Catalysed by protoporphyrin/coproporphyrin ferrochelatase: fech (132860108).

C5 isoprenoid biosynthesis, mevalonate pathway (module M00095, complete in this genome):
1. Acetyl-CoA <=> Acetoacetyl-CoA. 2 Acetyl-CoA <=> CoA + Acetoacetyl-CoA (R00238, EC 2.3.1.16, 2.3.1.9). Catalysed by acetyl-CoA C-acetyltransferase: acat2 (132843210), acat1 (132863438); acetyl-CoA acyltransferase 2: acaa2 (132853200); acetyl-CoA acyltransferase: hadhb (132855060); acetyl-CoA acyltransferase 1: acaa1 (132840145).
2. Acetoacetyl-CoA + Acetyl-CoA <=> (S)-3-Hydroxy-3-methylglutaryl-CoA. (S)-3-Hydroxy-3-methylglutaryl-CoA + CoA <=> Acetyl-CoA + H2O + Acetoacetyl-CoA (R01978, EC 2.3.3.10). Catalysed by hydroxymethylglutaryl-CoA synthase: hmgcs1 (132863260).
3. (S)-3-Hydroxy-3-methylglutaryl-CoA <=> (R)-Mevalonate. (R)-Mevalonate + CoA + 2 NADP+ <=> (S)-3-Hydroxy-3-methylglutaryl-CoA + 2 NADPH + 2 H+ (R02082, EC 1.1.1.34). Catalysed by hydroxymethylglutaryl-CoA reductase (NADPH): hmgcra (132854985), hmgcrb (132859902).
4. (R)-Mevalonate <=> (R)-5-Phosphomevalonate. ATP + (R)-Mevalonate <=> ADP + (R)-5-Phosphomevalonate (R02245, EC 2.7.1.36). Catalysed by mevalonate kinase: mvk (132854915).
5. (R)-5-Phosphomevalonate <=> (R)-5-Diphosphomevalonate. ATP + (R)-5-Phosphomevalonate <=> ADP + (R)-5-Diphosphomevalonate (R03245, EC 2.7.4.2). Catalysed by phosphomevalonate kinase: pmvk (132839506).
6. (R)-5-Diphosphomevalonate <=> Isopentenyl diphosphate. ATP + (R)-5-Diphosphomevalonate <=> ADP + Orthophosphate + Isopentenyl diphosphate + CO2 (R01121, EC 4.1.1.33). Catalysed by diphosphomevalonate decarboxylase: mvda (132851816).
7. Isopentenyl diphosphate <=> Dimethylallyl diphosphate (R01123, EC 5.3.3.2). Catalysed by isopentenyl-diphosphate Delta-isomerase: idi1 (132845542).

C10-C20 isoprenoid biosynthesis, non-plant eukaryotes (module M00367, complete in this genome):
1. Dimethylallyl diphosphate + Isopentenyl diphosphate <=> Geranyl diphosphate. Dimethylallyl diphosphate + Isopentenyl diphosphate <=> Diphosphate + Geranyl diphosphate (R01658, EC 2.5.1.1). Catalysed by farnesyl diphosphate synthase: fdps (132845956); geranylgeranyl diphosphate synthase, type III: ggps1 (132847067).
2. Geranyl diphosphate + Isopentenyl diphosphate <=> trans,trans-Farnesyl diphosphate. Geranyl diphosphate + Isopentenyl diphosphate <=> Diphosphate + trans,trans-Farnesyl diphosphate (R02003, EC 2.5.1.10). Catalysed by farnesyl diphosphate synthase: fdps; geranylgeranyl diphosphate synthase, type III: ggps1.
3. trans,trans-Farnesyl diphosphate + Isopentenyl diphosphate <=> Geranylgeranyl diphosphate. trans,trans-Farnesyl diphosphate + Isopentenyl diphosphate <=> Diphosphate + Geranylgeranyl diphosphate (R02061, EC 2.5.1.29). Catalysed by geranylgeranyl diphosphate synthase, type III: ggps1.

Ergocalciferol biosynthesis, FPP => ergosterol/ergocalciferol (module M00102, partly present):
1. trans,trans-Farnesyl diphosphate <=> Presqualene diphosphate. 2 trans,trans-Farnesyl diphosphate <=> Diphosphate + Presqualene diphosphate (R00702, EC 2.5.1.21). Catalysed by farnesyl-diphosphate farnesyltransferase: fdft1 (132854607).
2. Presqualene diphosphate <=> Squalene. Presqualene diphosphate + NADPH + H+ <=> Diphosphate + Squalene + NADP+ (R02872, EC 2.5.1.21). Catalysed by farnesyl-diphosphate farnesyltransferase: fdft1.
3. Squalene <=> (S)-2,3-Epoxysqualene. Squalene + Oxygen + [Reduced NADPH---hemoprotein reductase] <=> (S)-2,3-Epoxysqualene + [Oxidized NADPH---hemoprotein reductase] + H2O (R02874, EC 1.14.14.17). Catalysed by squalene monooxygenase: sqlea (132840035).
4. (S)-2,3-Epoxysqualene <=> Lanosterol (R03199, EC 5.4.99.7). Catalysed by lanosterol synthase: lss (132850334).
5. Lanosterol <=> 4,4-Dimethyl-5alpha-cholesta-8,14,24-trien-3beta-ol. Lanosterol + 3 [Reduced NADPH---hemoprotein reductase] + 3 Oxygen <=> 4,4-Dimethyl-5alpha-cholesta-8,14,24-trien-3beta-ol + Formate + 3 [Oxidized NADPH---hemoprotein reductase] + 4 H2O (R05640, EC 1.14.14.154). Catalysed by sterol 14alpha-demethylase: cyp51a1 (132857519).
6. 4,4-Dimethyl-5alpha-cholesta-8,14,24-trien-3beta-ol <=> 14-Demethyllanosterol. 14-Demethyllanosterol + NADP+ <=> 4,4-Dimethyl-5alpha-cholesta-8,14,24-trien-3beta-ol + NADPH + H+ (R05639, EC 1.3.1.70). Catalysed by Delta14-sterol reductase: tm7sf2 (132863156); Delta14-sterol reductase (lamin-B receptor): lbr (132843517).
7. 14-Demethyllanosterol <=> 4alpha-Methylzymosterol-4-carboxylate. 14-Demethyllanosterol + 6 Ferrocytochrome b5 + 3 Oxygen + 6 H+ <=> 4alpha-Methylzymosterol-4-carboxylate + 6 Ferricytochrome b5 + 4 H2O (R07509, EC 1.14.18.9). Catalysed by methylsterol monooxygenase: msmo1 (132841900).
8. 4alpha-Methylzymosterol-4-carboxylate <=> 3-Keto-4-methylzymosterol. 4alpha-Methylzymosterol-4-carboxylate + NADP+ <=> 3-Keto-4-methylzymosterol + NADPH + H+ + CO2 (R07494, EC 1.1.1.170). Catalysed by sterol-4alpha-carboxylate 3-dehydrogenase (decarboxylating): nsdhl (132856057).
9. 3-Keto-4-methylzymosterol <=> 4alpha-Methylzymosterol. 3-Keto-4-methylzymosterol + NADPH + H+ <=> 4alpha-Methylzymosterol + NADP+ (R07495, EC 1.1.1.270). Catalysed by 17beta-estradiol 17-dehydrogenase / 3beta-hydroxysteroid 3-dehydrogenase: hsd17b7 (132844268).
10. 4alpha-Methylzymosterol <=> 4alpha-Carboxy-5alpha-cholesta-8,24-dien-3beta-ol. 4alpha-Methylzymosterol + 6 Ferrocytochrome b5 + 3 Oxygen + 6 H+ <=> 4alpha-Carboxy-5alpha-cholesta-8,24-dien-3beta-ol + 6 Ferricytochrome b5 + 4 H2O (R12403, EC 1.14.18.9). Catalysed by methylsterol monooxygenase: msmo1.
11. 4alpha-Carboxy-5alpha-cholesta-8,24-dien-3beta-ol <=> Zymosterone. 4alpha-Carboxy-5alpha-cholesta-8,24-dien-3beta-ol + NADP+ <=> Zymosterone + NADPH + H+ + CO2 (R12404, EC 1.1.1.170). Catalysed by sterol-4alpha-carboxylate 3-dehydrogenase (decarboxylating): nsdhl.
12. Zymosterone <=> Zymosterol. Zymosterone + NADPH + H+ <=> Zymosterol + NADP+ (R12405, EC 1.1.1.270). Catalysed by 17beta-estradiol 17-dehydrogenase / 3beta-hydroxysteroid 3-dehydrogenase: hsd17b7.
13. Zymosterol <=> Fecosterol. Reaction R04427. No gene is listed for this step.
14. Fecosterol => Episterol. Reaction R07497. No gene is listed for this step.
15. Episterol <=> 5-Dehydroepisterol. Episterol + 2 Ferrocytochrome b5 + Oxygen + 2 H+ <=> 5-Dehydroepisterol + 2 Ferricytochrome b5 + 2 H2O (R07491, EC 1.14.19.20). Catalysed by Delta7-sterol 5-desaturase: sc5d (132859589).
16. 5-Dehydroepisterol <=> Ergosta-5,7,22,24(28)-tetraen-3beta-ol. Reaction R07506. No gene is listed for this step.
17. Ergosta-5,7,22,24(28)-tetraen-3beta-ol <=> Ergosterol. Reaction R05641. No gene is listed for this step.
18. Ergosterol => Vitamin D2. Ergosterol + hn <=> Vitamin D2 (R03677). Non-enzymatic.

Photorespiration (module M00532, partly present):
1. D-Ribulose 1,5-bisphosphate <=> 2-Phosphoglycolate + 3-Phospho-D-glycerate. Reaction R03140. No gene is listed for this step.
2. 2-Phosphoglycolate <=> Glycolate. 2-Phosphoglycolate + H2O <=> Glycolate + Orthophosphate (R01334, EC 3.1.3.18). Catalysed by phosphoglycolate phosphatase: pgp (132839319).
3. Glycolate + Oxygen <=> Glyoxylate + Hydrogen peroxide (R00475, EC 1.1.3.15). Catalysed by (S)-2-hydroxy-acid oxidase: hao2 (132850050), hao1 (132852338).
4. Hydrogen peroxide <=> Oxygen. 2 Hydrogen peroxide <=> Oxygen + 2 H2O (R00009, EC 1.11.1.6). Catalysed by catalase: cat (132856609).
5. From the product of step 3: Glyoxylate + L-Glutamate <=> 2-Oxoglutarate + Glycine. Glycine + 2-Oxoglutarate <=> Glyoxylate + L-Glutamate (R00372, EC 2.6.1.44). Catalysed by alanine-glyoxylate transaminase / (R)-3-amino-2-methylpropionate-pyruvate transaminase: agxt2 (132860296); alanine-glyoxylate transaminase / serine-glyoxylate transaminase / serine-pyruvate transaminase: agxta (132844381), agxtb (132857997).
* Alternative to step 5: Glyoxylate => Glycine. L-Alanine + Glyoxylate <=> Pyruvate + Glycine (R00369, EC 2.6.1.44). Catalysed by alanine-glyoxylate transaminase / (R)-3-amino-2-methylpropionate-pyruvate transaminase: agxt2; alanine-glyoxylate transaminase / serine-glyoxylate transaminase / serine-pyruvate transaminase: agxta, agxtb.
6. Glycine <=> L-Serine. 5,10-Methylenetetrahydrofolate + Glycine + H2O <=> Tetrahydrofolate + L-Serine (R00945, EC 2.1.2.1). Catalysed by glycine hydroxymethyltransferase: shmt2 (132844579), 132864111, shmt1 (132864248).
7. L-Serine + Glyoxylate <=> Hydroxypyruvate + Glycine (R00588, EC 2.6.1.45). Catalysed by alanine-glyoxylate transaminase / serine-glyoxylate transaminase / serine-pyruvate transaminase: agxta, agxtb.
8. Hydroxypyruvate <=> D-Glycerate. D-Glycerate + NAD+ <=> Hydroxypyruvate + NADH + H+ (R01388, EC 1.1.1.81). Catalysed by glyoxylate/hydroxypyruvate reductase: grhprb (132841911), grhpra (132855600). Alternatively: D-Glycerate + NADP+ <=> Hydroxypyruvate + NADPH + H+ (R01392, EC 1.1.1.79, 1.1.1.81). Catalysed by glyoxylate/hydroxypyruvate reductase: grhprb, grhpra.
9. D-Glycerate <=> 3-Phospho-D-glycerate. Reaction R01514. No gene is listed for this step.
10. From the product of step 7: Glycine <=> Ammonia. Glycine + Tetrahydrofolate + NAD+ <=> 5,10-Methylenetetrahydrofolate + Ammonia + CO2 + NADH + H+ (R01221, EC 1.4.1.27). Catalysed by glycine cleavage system P protein (glycine dehydrogenase): gldc (132854552); dihydrolipoyl dehydrogenase: dldh (132857066); glycine cleavage system T protein (aminomethyltransferase): amt (132853996); glycine cleavage system H protein: gcshb (132847655), gcsha (132851570).

Ornithine-ammonia cycle (module M00978, partly present):
1. Ammonia <=> L-Glutamine. ATP + L-Glutamate + Ammonia <=> ADP + Orthophosphate + L-Glutamine (R00253, EC 6.3.1.2). Catalysed by glutamine synthetase: glula (132843939), 132844410, 132844419, 132859734, 132859781.
2. L-Glutamine <=> Carbamoyl phosphate. 2 ATP + L-Glutamine + HCO3- + H2O <=> 2 ADP + Orthophosphate + L-Glutamate + Carbamoyl phosphate (R00575, EC 6.3.5.5). Catalysed by carbamoyl-phosphate synthase / aspartate carbamoyltransferase / dihydroorotase: cad (132854368).
3. Carbamoyl phosphate <=> L-Citrulline. Carbamoyl phosphate + L-Ornithine <=> Orthophosphate + L-Citrulline (R01398, EC 2.1.3.3). Catalysed by ornithine carbamoyltransferase: otc (132850606).
4. L-Citrulline <=> N-(L-Arginino)succinate. ATP + L-Citrulline + L-Aspartate <=> AMP + Diphosphate + N-(L-Arginino)succinate (R01954, EC 6.3.4.5). Catalysed by argininosuccinate synthase: ass1 (132840820).
5. N-(L-Arginino)succinate <=> L-Arginine. N-(L-Arginino)succinate <=> Fumarate + L-Arginine (R01086, EC 4.3.2.1). Catalysed by argininosuccinate lyase: asl (132859538).
6. L-Arginine <=> CO2 + Ammonia. Reaction R13308. No gene is listed for this step.

Glyoxylate cycle (module M00012, partly present):
1. Acetyl-CoA + Oxaloacetate <=> Citrate. Citrate + CoA <=> Acetyl-CoA + H2O + Oxaloacetate (R00351, EC 2.3.3.1). Catalysed by citrate synthase: cs (132861831).
2. Citrate <=> cis-Aconitate. Citrate <=> cis-Aconitate + H2O (R01325, EC 4.2.1.3). Catalysed by aconitate hydratase: aco2 (132838997), aco1 (132848562).
3. cis-Aconitate <=> Isocitrate. Isocitrate <=> cis-Aconitate + H2O (R01900, EC 4.2.1.3). Catalysed by aconitate hydratase: aco2, aco1.
4. Isocitrate <=> Glyoxylate. Reaction R00479. No gene is listed for this step.
5. Acetyl-CoA + Glyoxylate => (S)-Malate. Reaction R00472 or R00473 then R10612. No gene is listed for this step.
6. (S)-Malate <=> Oxaloacetate. (S)-Malate + NAD+ <=> Oxaloacetate + NADH + H+ (R00342, EC 1.1.1.37). Catalysed by malate dehydrogenase: mdh1aa (132839598), mdh1ab (132852173); malate dehydrogenase: mdh2 (132863414).

Further reactions:
* Obtusifoliol <=> 4alpha-Methyl-5alpha-ergosta-8,14,24(28)-trien-3beta-ol. Obtusifoliol + 3 [Reduced NADPH---hemoprotein reductase] + 3 Oxygen <=> 4alpha-Methyl-5alpha-ergosta-8,14,24(28)-trien-3beta-ol + Formate + 3 [Oxidized NADPH---hemoprotein reductase] + 4 H2O (R05731, EC 1.14.14.154). Catalysed by sterol 14alpha-demethylase: cyp51a1.
* 4alpha-Methyl-5alpha-ergosta-8,14,24(28)-trien-3beta-ol <=> 4alpha-Methylfecosterol. 4alpha-Methyl-5alpha-ergosta-8,14,24(28)-trien-3beta-ol + NADPH + H+ <=> 4alpha-Methylfecosterol + NADP+ (R07483, EC 1.3.1.70). Catalysed by Delta14-sterol reductase: tm7sf2.
* 4alpha-Methylfecosterol <=> 24-Methylenelophenol (R07484, EC 5.3.3.5). Catalysed by cholestenol Delta-isomerase: ebp (132862654).
* Delta7-Avenasterol <=> 5-Dehydroavenasterol. Delta7-Avenasterol + 2 Ferrocytochrome b5 + Oxygen + 2 H+ <=> 5-Dehydroavenasterol + 2 Ferricytochrome b5 + 2 H2O (R07486, EC 1.14.19.20). Catalysed by Delta7-sterol 5-desaturase: sc5d.
* 5-Dehydroavenasterol <=> Isofucosterol (R07487, EC 1.3.1.21). Catalysed by 7-dehydrocholesterol reductase: dhcr7 (132856584).
* Isofucosterol <=> beta-Sitosterol. Isofucosterol + NADPH + H+ <=> beta-Sitosterol + NADP+ (R07488, EC 1.3.1.-). Catalysed by Delta24-sterol reductase: dhcr24 (132843377).
* 5-Dehydroepisterol <=> 24-Methylenecholesterol (R07492, EC 1.3.1.21). Catalysed by 7-dehydrocholesterol reductase: dhcr7.
* 24-Methylenecholesterol <=> Campesterol. 24-Methylenecholesterol + NADPH + H+ <=> Campesterol + NADP+ (R07493, EC 1.3.1.-). Catalysed by Delta24-sterol reductase: dhcr24.
* OPC8-CoA <=> trans-2-Enoyl-OPC8-CoA. OPC8-CoA + FAD <=> trans-2-Enoyl-OPC8-CoA + FADH2 (R07888, EC 1.3.3.6). Catalysed by acyl-CoA oxidase: acox1 (132844832), acox3 (132848688).
* 3-Oxo-OPC8-CoA <=> OPC6-CoA. OPC6-CoA + Acetyl-CoA <=> CoA + 3-Oxo-OPC8-CoA (R07891, EC 2.3.1.16). Catalysed by acetyl-CoA acyltransferase 1: acaa1.
* OPC6-CoA <=> trans-2-Enoyl-OPC6-CoA. OPC6-CoA + FAD <=> trans-2-Enoyl-OPC6-CoA + FADH2 (R07892, EC 1.3.3.6). Catalysed by acyl-CoA oxidase: acox1, acox3.
* 3-Oxo-OPC6-CoA <=> OPC4-CoA. OPC4-CoA + Acetyl-CoA <=> CoA + 3-Oxo-OPC6-CoA (R07895, EC 2.3.1.16). Catalysed by acetyl-CoA acyltransferase 1: acaa1.
* OPC4-CoA <=> trans-2-Enoyl-OPC4-CoA. OPC4-CoA + FAD <=> trans-2-Enoyl-OPC4-CoA + FADH2 (R07896, EC 1.3.3.6). Catalysed by acyl-CoA oxidase: acox1, acox3.
* 3-Oxo-OPC4-CoA <=> (+)-7-Isojasmonic acid CoA. (+)-7-Isojasmonic acid CoA + Acetyl-CoA <=> CoA + 3-Oxo-OPC4-CoA (R07899, EC 2.3.1.16). Catalysed by acetyl-CoA acyltransferase 1: acaa1.
* 3-Methyl-2-oxobutanoic acid <=> L-Valine. L-Valine + 2-Oxoglutarate <=> 3-Methyl-2-oxobutanoic acid + L-Glutamate (R01214, EC 2.6.1.42). Catalysed by branched-chain amino acid aminotransferase: bcat1 (132859230), bcat2 (132860637).
* (S)-3-Methyl-2-oxopentanoic acid <=> L-Isoleucine. L-Isoleucine + 2-Oxoglutarate <=> (S)-3-Methyl-2-oxopentanoic acid + L-Glutamate (R02199, EC 2.6.1.42). Catalysed by branched-chain amino acid aminotransferase: bcat1, bcat2.
* L-Glutamate <=> L-Glutamyl-tRNA(Glu). tRNA(Glu) + L-Glutamate + ATP <=> L-Glutamyl-tRNA(Glu) + Diphosphate + AMP (R05578, EC 6.1.1.17). Catalysed by glutamyl-tRNA synthetase: ears2 (132839746); bifunctional glutamyl/prolyl-tRNA synthetase: eprs1 (132852617).
* Riboflavin <=> FMN. ATP + Riboflavin <=> ADP + FMN (R00549, EC 2.7.1.26). Catalysed by riboflavin kinase: rfk (132853830).
* FMN <=> FAD. ATP + FMN <=> Diphosphate + FAD (R00161, EC 2.7.7.2). Catalysed by FAD synthetase: flad1 (132846176).
* 4-Hydroxybenzoate + all-trans-Polyprenyl diphosphate <=> 4-Hydroxy-3-polyprenylbenzoate. all-trans-Polyprenyl diphosphate + 4-Hydroxybenzoate <=> 4-Hydroxy-3-polyprenylbenzoate + Diphosphate (R05000, EC 2.5.1.39). Catalysed by 4-hydroxybenzoate polyprenyltransferase: coq2 (132854553).
* 2-Methoxy-6-all-trans-polyprenyl-1,4-benzoquinol <=> 5-Methoxy-2-methyl-3-(all-trans-polyprenyl)benzene-1,4-diol. S-Adenosyl-L-methionine + 2-Methoxy-6-all-trans-polyprenyl-1,4-benzoquinol <=> S-Adenosyl-L-homocysteine + 5-Methoxy-2-methyl-3-(all-trans-polyprenyl)benzene-1,4-diol (R09737, EC 2.1.1.201). Catalysed by 2-methoxy-6-polyprenyl-1,4-benzoquinol methylase: coq5 (132854571).
* 5-Methoxy-2-methyl-3-(all-trans-polyprenyl)benzene-1,4-diol <=> 3-Demethylubiquinol. 5-Methoxy-2-methyl-3-(all-trans-polyprenyl)benzene-1,4-diol + Reduced acceptor + Oxygen <=> 3-Demethylubiquinol + Acceptor + H2O (R12067, EC 1.14.99.60). Catalysed by 3-demethoxyubiquinol 3-hydroxylase: coq7 (132844052).
* D-Fructose 6-phosphate <=> D-Mannose 6-phosphate. D-Mannose 6-phosphate <=> D-Fructose 6-phosphate (R00772, EC 5.3.1.8). Catalysed by mannose-6-phosphate isomerase: mpi (132856934).
* D-Mannose 6-phosphate <=> D-Mannose 1-phosphate (R01818, EC 5.4.2.8). Catalysed by phosphomannomutase: pmm2 (132839440), pmm1 (132842650).
* D-Mannose 1-phosphate <=> GDP-mannose. GTP + D-Mannose 1-phosphate <=> Diphosphate + GDP-mannose (R00885, EC 2.7.7.13). Catalysed by mannose-1-phosphate guanylyltransferase: gmppb (132837998), gmppab (132844813), gmppaa (132850498).
* L-Galactose <=> L-Galactono-1,4-lactone. L-Galactose + NAD+ <=> L-Galactono-1,4-lactone + NADH + H+ (R07675, EC 1.1.1.122). Catalysed by D-threo-aldose 1-dehydrogenase: hsd17b14 (132860641).
* L-Methionine <=> S-Adenosyl-L-methionine. Orthophosphate + Diphosphate + S-Adenosyl-L-methionine <=> ATP + L-Methionine + H2O (R00177, EC 2.5.1.6). Catalysed by S-adenosylmethionine synthetase: mat1a (132847223), mat2ab (132855066), mat2b (132860098), mat2aa (132863144), mat2al (132863424).
* L-Tryptophan <=> Tryptamine. L-Tryptophan <=> Tryptamine + CO2 (R00685, EC 4.1.1.105, 4.1.1.28). Catalysed by aromatic-L-amino-acid/L-tryptophan decarboxylase: ddc (132845419).
* Amylose <=> Starch (R02110, EC 2.4.1.18). Catalysed by 1,4-alpha-glucan branching enzyme: gbe1b (132857874).
* L-Aspartate <=> beta-Alanine. L-Aspartate <=> beta-Alanine + CO2 (R00489, EC 4.1.1.11, 4.1.1.15). Catalysed by glutamate decarboxylase: gad1b (132844225), gad2 (132845240), gad3 (132848013), gad1a (132850674); sulfinoalanine decarboxylase / aspartate 1-decarboxylase: csad (132862413).
* dTDP-glucose <=> dTDP-4-oxo-6-deoxy-D-glucose. dTDP-glucose <=> dTDP-4-oxo-6-deoxy-D-glucose + H2O (R06513, EC 4.2.1.46). Catalysed by dTDP-glucose 4,6-dehydratase: 132844753.
* Phenylpyruvate <=> L-Phenylalanine. L-Phenylalanine + 2-Oxoglutarate <=> Phenylpyruvate + L-Glutamate (R00694, EC 2.6.1.1, 2.6.1.5). Catalysed by tyrosine aminotransferase: tat (132851313); aspartate aminotransferase, cytoplasmic: got1 (132847289), got1l1 (132853944); aspartate aminotransferase, mitochondrial: got2a (132851198).
* 24-Methylenecholesterol <=> 24-epi-Campesterol. 24-Methylenecholesterol + NADPH + H+ <=> 24-epi-Campesterol + NADP+ (R11096, EC 1.3.1.-). Catalysed by Delta24-sterol reductase: dhcr24.
* trans,trans-Farnesyl diphosphate <=> ditrans,polycis-Polyprenyl diphosphate. trans,trans-Farnesyl diphosphate + n Isopentenyl diphosphate <=> ditrans,polycis-Polyprenyl diphosphate + n Diphosphate (R05556, EC 2.5.1.87). Catalysed by ditrans,polycis-polyprenyl diphosphate synthase: dhdds (132840483); dehydrodolichyl diphosphate syntase complex subunit NUS1: nus1 (132843094).
* trans,trans-Farnesyl diphosphate <=> all-trans-Decaprenyl diphosphate. trans,trans-Farnesyl diphosphate + 7 Isopentenyl diphosphate <=> all-trans-Decaprenyl diphosphate + 7 Diphosphate (R09249, EC 2.5.1.91). Catalysed by decaprenyl-diphosphate synthase subunit 1: pdss1 (132845528); decaprenyl-diphosphate synthase subunit 2: pdss2 (132846853).
* trans,trans-Farnesyl diphosphate <=> S-Farnesyl protein. trans,trans-Farnesyl diphosphate + Protein-cysteine <=> S-Farnesyl protein + Diphosphate (R09844, EC 2.5.1.58). Catalysed by protein farnesyltransferase subunit beta: fntb (132843046); protein farnesyltransferase/geranylgeranyltransferase type-1 subunit alpha: fnta (132856229).
* S-Farnesyl protein <=> Protein C-terminal S-farnesyl-L-cysteine. S-Farnesyl protein + H2O <=> Protein C-terminal S-farnesyl-L-cysteine + Peptide (R09845, EC 3.4.24.84). Catalysed by STE24 endopeptidase: zmpste24 (132852474); intramembrane prenyl-peptidase: rce1a (132848490).
* Protein C-terminal S-farnesyl-L-cysteine <=> Protein C-terminal S-farnesyl-L-cysteine methyl ester. S-Adenosyl-L-methionine + Protein C-terminal S-farnesyl-L-cysteine <=> S-Adenosyl-L-homocysteine + Protein C-terminal S-farnesyl-L-cysteine methyl ester (R04496, EC 2.1.1.100). Catalysed by protein-S-isoprenylcysteine O-methyltransferase: icmt (132862035).
* Farnesylcysteine <=> 2-trans,6-trans-Farnesal. Farnesylcysteine + Oxygen + H2O <=> 2-trans,6-trans-Farnesal + L-Cysteine + Hydrogen peroxide (R09562, EC 1.8.3.5, 1.8.3.6). Catalysed by prenylcysteine oxidase / farnesylcysteine lyase: pcyox1 (132863130).
* Lanosterol <=> 4,4-Dimethyl-5alpha-cholesta-8,14,24-trien-3beta-ol. Lanosterol + 6 Reduced ferredoxin + 6 H+ + 3 Oxygen <=> 4,4-Dimethyl-5alpha-cholesta-8,14,24-trien-3beta-ol + Formate + 6 Oxidized ferredoxin + 4 H2O (R12323, EC 1.14.15.36). Catalysed by sterol 14alpha-demethylase: cyp51a1.
* Zymosterol <=> 5alpha-Cholest-8-en-3beta-ol. Zymosterol + NADPH + H+ <=> 5alpha-Cholest-8-en-3beta-ol + NADP+ (R07498, EC 1.3.1.72). Catalysed by Delta24-sterol reductase: dhcr24.
* Acyl-carrier protein + Malonyl-CoA <=> Malonyl-[acyl-carrier protein]. Malonyl-CoA + Acyl-carrier protein <=> CoA + Malonyl-[acyl-carrier protein] (R01626, EC 2.3.1.39). Catalysed by [acyl-carrier-protein] S-malonyltransferase: mcat (132859060).
* Acetyl-CoA + Oxaloacetate <=> Citrate. ATP + Citrate + CoA <=> ADP + Orthophosphate + Acetyl-CoA + Oxaloacetate (R00352, EC 2.3.3.8). Catalysed by ATP citrate (pro-S)-lyase: aclyb (132840748), aclya (132860904).
* Acetyl-CoA <=> Malonyl-CoA. ATP + Acetyl-CoA + HCO3- <=> ADP + Orthophosphate + Malonyl-CoA (R00742, EC 6.4.1.2). Catalysed by acetyl-CoA carboxylase / biotin carboxylase 1: acaca (132840718).
* Acetaldehyde <=> Acetate. Acetaldehyde + NAD+ + H2O <=> Acetate + NADH + H+ (R00710, EC 1.2.1.3). Catalysed by aldehyde dehydrogenase (NAD+): 132855144, 132857677, aldh3a2a (132857680), aldh3a2b (132860301), aldh16a1 (132860807); aldehyde dehydrogenase family 9 member A1: aldh9a1b (132848237), aldh9a1a.1 (132853470); aldehyde dehydrogenase family 7 member A1: aldh7a1 (132863281).
* Acetate <=> Acetyl-CoA. ATP + Acetate + CoA <=> AMP + Diphosphate + Acetyl-CoA (R00235, EC 6.2.1.1). Catalysed by acetyl-CoA synthetase: acss2l (132846061), acss1 (132852001), acss2 (132861960).
* Propanoyl-CoA + Acetyl-CoA <=> 2-Methylacetoacetyl-CoA. Propanoyl-CoA + Acetyl-CoA <=> CoA + 2-Methylacetoacetyl-CoA (R00927, EC 2.3.1.16). Catalysed by acetyl-CoA acyltransferase 2: acaa2; acetyl-CoA acyltransferase: hadhb; acetyl-CoA acyltransferase 1: acaa1.
* cis-beta-D-Glucosyl-2-hydroxycinnamate <=> cis-2-Hydroxycinnamate. cis-beta-D-Glucosyl-2-hydroxycinnamate + H2O <=> cis-2-Hydroxycinnamate + D-Glucose (R04998, EC 3.2.1.21). Catalysed by beta-glucosidase: gba3 (132848573).
* Acetaldehyde <=> Acetate. Acetaldehyde + NADP+ + H2O <=> Acetate + NADPH + H+ (R00711, EC 1.2.1.5). Catalysed by aldehyde dehydrogenase (NAD(P)+): aldh3b1 (132860861).
* Very-long-chain acyl-CoA + Malonyl-CoA <=> Very-long-chain 3-oxoacyl-CoA. Very-long-chain acyl-CoA + Malonyl-CoA <=> Very-long-chain 3-oxoacyl-CoA + CO2 + CoA (R10825, EC 2.3.1.199). Catalysed by elongation of very long chain fatty acids protein 6: elovl6 (132855595), zgc:92749 (132861983); elongation of very long chain fatty acids protein 2: elovl2 (132840409); elongation of very long chain fatty acids protein 5: elovl5 (132847026); elongation of very long chain fatty acids protein 1: elovl1a (132843931), elovl1b (132851577); elongation of very long chain fatty acids protein 4: elovl4a (132845674), elovl8b (132853559), elovl4b (132862566); elongation of very long chain fatty acids protein 7: elovl7a (132853416), elovl7b (132863443).
* Malonyl-CoA <=> Dodecanoyl-[acyl-carrier protein]. Malonyl-CoA + Acetyl-CoA <=> Dodecanoyl-[acyl-carrier protein] (R11671). Catalysed by [acyl-carrier-protein] S-malonyltransferase: mcat.
* 4-Hydroxybenzoate + all-trans-Nonaprenyl diphosphate <=> 3-Nonaprenyl-4-hydroxybenzoate. all-trans-Nonaprenyl diphosphate + 4-Hydroxybenzoate <=> Diphosphate + 3-Nonaprenyl-4-hydroxybenzoate (R07273, EC 2.5.1.39). Catalysed by 4-hydroxybenzoate polyprenyltransferase: coq2.
* (9Z,12Z,15Z)-Octadecatrienoic acid <=> Stearidonic acid. (9Z,12Z,15Z)-Octadecatrienoic acid + Reduced acceptor + Oxygen <=> Stearidonic acid + Acceptor + 2 H2O (R07861, EC 1.14.19.-). Catalysed by acyl-CoA 6-desaturase (Delta-6 desaturase): 132856696, 132857380.
* L-Aspartate <=> Oxaloacetate. L-Aspartate + 2-Oxoglutarate <=> Oxaloacetate + L-Glutamate (R00355, EC 2.6.1.1). Catalysed by aspartate aminotransferase, cytoplasmic: got1, got1l1; aspartate aminotransferase, mitochondrial: got2a.
* Pyruvate <=> Phosphoenolpyruvate. ATP + Pyruvate <=> ADP + Phosphoenolpyruvate (R00200, EC 2.7.1.40). Catalysed by pyruvate kinase: pklr (132846299), pkma (132851839), pkmb (132857228).
